A KEGG organism pathway
Organism: Rhodococcus sp. H-CA8f (Prokaryotes > Bacteria > Actinomycetota > Rhodococcus)
Derived from the reference map by orthology, which does not show that the pathway is active here.
Only part of this genome's gene assignments is listed here.

## Reactions
- alpha-D-Sedoheptulopyranose 7-phosphate => 2-epi-5-epi-Valiolone. alpha-D-Sedoheptulopyranose 7-phosphate <=> 2-epi-5-epi-Valiolone + Orthophosphate (R10937, EC 4.2.3.152). Catalysed by 2-epi-5-epi-valiolone synthase: CPI83_03025.
- 2-epi-5-epi-Valiolone => 2-epi-5-epi-Valiolone 7-phosphate. ATP + 2-epi-5-epi-Valiolone <=> ADP + 2-epi-5-epi-Valiolone 7-phosphate (R11185, EC 2.7.1.188). Catalysed by 2-epi-5-epi-valiolone 7-kinase: CPI83_02980.
- D-Glucose 1-phosphate => dTDP-glucose. dTTP + D-Glucose 1-phosphate <=> Diphosphate + dTDP-glucose (R02328, EC 2.7.7.24). Catalysed by glucose-1-phosphate thymidylyltransferase: rfbA (CPI83_27650).
- dTDP-glucose => dTDP-4-oxo-6-deoxy-D-glucose. dTDP-glucose <=> dTDP-4-oxo-6-deoxy-D-glucose + H2O (R06513, EC 4.2.1.46). Catalysed by dTDP-glucose 4,6-dehydratase: rfbB (CPI83_27645).

The pathway described above: Acarbose and validamycin biosynthesis - Rhodococcus sp. H-CA8f
KEGG pathway rhoh00525
Class: Metabolism > Biosynthesis of other secondary metabolites
